# Cardiolipin Biosynthesis CL(14:1(11Z)/14:1(9Z)/20:0/22:1(9Z)) (SMP0008809, PW009667)

Organism: Saccharomyces cerevisiae
Category: Metabolic

## Summary
The biosynthesis of cardiolipin (CL) begins in the endoplasmic reticulum. Glycerone phosphate interacts with an NADPH resulting in the release of NADP and glycerol 3-phosphate. Glycerol 3-phosphate reacts with glycerol-3-phosphate O-acyltransferase resulting in the release of 1-acyl-sn-glycerol 3-phosphate (lysophosphatidic acid or LysoPA). The resulting compound reacts with an acyl-CoA via lysophosphatidate acyltransferase, resulting in the release of a phosphatidic acid (PA or 1,2-diacyl-sn-glycerol 3-phosphate). Phosphatidic acid is transported to the mitochondrial outer membrane. Once in, it gets transported into the mitochondrial inner membrane. The phosphatidic acid reacts with cytidine triphosphate through a phosphatidate cytidyltransferase resulting in the release of a CDP-diacylglycerol (CDP-DG). The resulting compound reacts with a glycerol 3-phosphate through a CDP-diacylglycerol-glycerol-3-phosphate 3-phosphatidyltransferase resulting in the release of cytidine monophosphate and phosphatidylglycerophosphate (PGP). PGP reacts with phosphatidylglycerophosphatase GEP4 resulting in the release of phosphatidylglycerol (PG). PG reacts with a CDP-DG through a cardiolipin synthase resulting in the release of CL and cytidine monophosphate. Cardiolipin remodelling begins with the removal of an acyl chain to form 1-monolysocardiolipin (1-MLCL) via the lipase Cld1p. This is followed by the enzyme Taz1p transferring an acyl chain from a phospholipid (e.g. phosphatidylcholine) to reform cardiolipin.

## Reactions
1. Hydrogen Ion + Glycerone phosphate + NADPH => NADP + Glycerol 3-phosphate
2. (2E)-Hexadecenoyl-CoA + Glycerol 3-phosphate => Coenzyme A + 1-palmitoylglycerol 3-phosphate; catalysed by Glycerol-3-phosphate O-acyltransferase (GPT2, SCT1)
3. Palmityl-CoA + 1-palmitoylglycerol 3-phosphate => Coenzyme A + PA(14:1(11Z)/14:1(9Z)); catalysed by oleoyl-CoA: lysophosphatidate acyltransferase (LOA1, ALE1, TGL4, SLC1, TGL5)
4. Transport: PA(14:1(11Z)/14:1(9Z)) [Mitochondrial Outer Membrane] => PA(14:1(11Z)/14:1(9Z)) [Inner Membrane]; transporter: Ups1/Mdm35p heterodimer (UPS1, MDM35)
5. Transport: PA(14:1(11Z)/14:1(9Z)) [Endoplasmic Reticulum] => PA(14:1(11Z)/14:1(9Z)) [Mitochondrial Outer Membrane]; transporter: ERMES COMPLEX (MMM1, MDM12, MDM10, MDM34)
6. PA(14:1(11Z)/14:1(9Z)) + Cytidine triphosphate + Hydrogen Ion => CDP-DG(14:1(11Z)/14:1(9Z)) + Pyrophosphate; catalysed by Phosphatidate cytidylyltransferase (CDS1, TAM41); EC 2.7.7.41
7. CDP-DG(14:1(11Z)/14:1(9Z)) + Glycerol 3-phosphate => Cytidine monophosphate + PGP(16:0/16:0) + Hydrogen Ion; catalysed by CDP-diacylglycerol--glycerol-3-phosphate 3-phosphatidyltransferase (PGS1); EC 2.7.8.5
8. Water + PGP(16:0/16:0) => PG(16:0/16:0) + Phosphate; catalysed by Phosphatidylglycerophosphatase GEP4, mitochondrial (GEP4); EC 3.1.3.27
9. PG(16:0/16:0) + CDP-DG(20:0/22:1(9Z)) => Cytidine monophosphate + Hydrogen Ion + CL(14:1(11Z)/14:1(9Z)/20:0/22:1(9Z)); catalysed by Cardiolipin synthase (CMP-forming) (CRD1); EC 2.7.8.41
10. CL(14:1(11Z)/14:1(9Z)/20:0/22:1(9Z)) => CL(14:1(11Z)/14:1(9Z)/20:0/22:1(9Z)) (the change is not specified)
11. CL(14:1(11Z)/14:1(9Z)/20:0/22:1(9Z)) => 1-MLCL(0:0/16:0/16:0/16:0); catalysed by lipase Cldp1 (CENPK1137D_3078)
12. 1-MLCL(0:0/16:0/16:0/16:0) => 2-MLCL(16:0/16:0/16:0/0:0)
13. 2-MLCL(16:0/16:0/16:0/0:0) => 2-MLCL(16:0/16:0/16:0/0:0) (the change is not specified)
14. 2-MLCL(16:0/16:0/16:0/0:0) => CL(14:1(11Z)/14:1(9Z)/20:0/22:1(9Z)); catalysed by transacylase Taz1p (CENPK1137D_1833)

## Proteins
Glycerol-3-phosphate O-acyltransferase 2 (GPT2, P36148); Glycerol-3-phosphate O-acyltransferase 1 (SCT1, P32784); acyl-CoA:lyso-phospholipid acyltransferase (ALE1, Q08548); Probable 1-acyl-sn-glycerol-3-phosphate acyltransferase (SLC1, P33333); Lipase 4 (TGL4, P36165); Lysophosphatidic acid:oleoyl-CoA acyltransferase 1 (LOA1, Q06508); Lipase 5 (TGL5, Q12043); CDP-diacylglycerol--glycerol-3-phosphate 3-phosphatidyltransferase (PGS1, P25578); Phosphatidate cytidylyltransferase, mitochondrial (TAM41, P53230); Phosphatidylglycerophosphatase GEP4, mitochondrial (GEP4, P38812); Protein UPS1, mitochondrial (UPS1, Q05776); Mitochondrial distribution and morphology protein 34 (MDM34, P53083); Phosphatidate cytidylyltransferase (CDS1, P38221); Mitochondrial distribution and morphology protein 35 (MDM35, O60200); Maintenance of mitochondrial morphology protein 1 (MMM1, P41800); Mitochondrial distribution and morphology protein 10 (MDM10, P18409); Mitochondrial distribution and morphology protein 12 (MDM12, Q92328); Cardiolipin synthase (CMP-forming) (CRD1, Q07560); lipase Cldp1 (CENPK1137D_3078, N1P9W4); transacylase Taz1p (CENPK1137D_1833, N1NWI7)

## Metabolites
(2E)-Hexadecenoyl-CoA; 1-MLCL(0:0/16:0/16:0/16:0); 1-palmitoylglycerol 3-phosphate; 2-MLCL(16:0/16:0/16:0/0:0); CDP-DG(14:1(11Z)/14:1(9Z)); CDP-DG(20:0/22:1(9Z)); CL(14:1(11Z)/14:1(9Z)/20:0/22:1(9Z)); Coenzyme A; Cytidine monophosphate; Cytidine triphosphate; Glycerol 3-phosphate; Glycerone phosphate; Hydrogen Ion; NADP; NADPH; PA(14:1(11Z)/14:1(9Z)); PG(16:0/16:0); PGP(16:0/16:0); Palmityl-CoA; Phosphate; Pyrophosphate; Water